A KEGG organism pathway
Organism: Bombus fervidus (golden northern bumble bee)
Genes are placed on KEGG's reference pathway by orthology. The organism may not use every step.
Only part of this genome's gene assignments is listed here.

## Reactions
* 6-Hydroxyhexanoic acid => Adipate semialdehyde. 6-Hydroxyhexanoic acid + NADP+ <=> Adipate semialdehyde + NADPH + H+ (R05231, EC 1.1.1.2). Catalysed by alcohol dehydrogenase (NADP+): LOC139992200 (139992200).

This pathway is Degradation of aromatic compounds - Bombus fervidus (golden northern bumble bee).
KEGG pathway bfer01220
Class: Pathway map

Microorganisms are known to be capable of degrading diverse chemical substances including man-made chemicals in the environment that are mostly aromatic compounds. This diagram illustrates combination patterns of reaction modules for biodegradation of aromatic compounds, consisting of three main types of ring dihydroxylation modules, followed by meta- or ortho-cleavage modules, together with an optional preprocessing module for converting methyl group to carboxyl group on the aromatic ring.
